Fatty Acid Degradation in Staphylococcus aureus subsp. aureus N315
Subsystem of 158879.11 (emmamglass/PATHGENN), a genome-scale metabolic model of Staphylococcus aureus subsp. aureus N315. It holds 7 reactions and 13 genes.
The model file names no subsystems; reactions are grouped by the subsystem or pathway that their identifiers have in BiGG, VMH, KEGG or MetaCyc, so a group may be only a fragment of its pathway.
Gene identifiers with a prefix, such as sau:SA0143, appear to be sequence matches in KEGG and can belong to other species.

- 1-Alcohol + NAD <-> RCHO + NADH + H+ in the cytosol. primary_alcohol:NAD+ oxidoreductase (EC 1.1.1.1, 1.1.1.71), encoded by sau:SA0143 or ene:ENT_01630 or reh:H16_B1699 or sau:SA0562.
- H2O + NAD + RCHO <-> Fatty acid + NADH + 2 H+ in the cytosol. Aldehyde:NAD+ oxidoreductase (EC 1.2.1.3, 1.2.1.5), encoded by sau:SA1736 or sau:SA0162 or sau:SA1924.
- 2 Acetyl-CoA <-> Acetoacetyl-CoA + CoA in the cytosol. Acetyl-Coa C-Acyltransferase, Putative / 3-Ketoacyl-Coa Thiolase, Putative (EC 2.3.1.9), encoded by sau:SA0342 or sau:SA0534.
- (S)-3-Hydroxybutyryl-CoA + NAD <-> NADH + H+ + Acetoacetyl-CoA in the cytosol. Long-Chain-3-Hydroxyacyl-Coa Dehydrogenase (EC 1.1.1.211, 1.1.1.35), encoded by sau:SA0224.
- Glutaryl-CoA + FAD + H+ <-> CO2 + Crotonyl-CoA + FADH2 in the cytosol. Glutaryl-CoA:(acceptor) 2,3-oxidoreductase (decarboxylating) (EC 1.3.99.7), encoded by sau:SA0225.
- H2O + Crotonyl-CoA <-> (S)-3-Hydroxybutyryl-CoA in the cytosol. Probable Enoyl-Coa Hydratase/Isomerase (EC 4.2.1.-, 4.2.1.17, 4.2.1.55), encoded by dex:HWD60_13890.
- FAD + Butyryl-CoA <-> Crotonyl-CoA + FADH2 in the cytosol. Butanoyl-CoA:oxygen 2-oxidoreductase (EC 1.3.3.6, 1.3.8.1, 1.3.99.-), encoded by csh:Closa_3930.

Genes: sau:SA0143, ene:ENT_01630, reh:H16_B1699, sau:SA0562, sau:SA0342, sau:SA0534, sau:SA0225, sau:SA0224, sau:SA1736, sau:SA0162, sau:SA1924, dex:HWD60_13890, csh:Closa_3930